Cardiolipin Biosynthesis CL(i-15:0/19:0/20:0/i-21:0) (PW247531)

Organism: Homo sapiens
Category: Metabolic

Reactions among these elements:
1. Dihydroxyacetone phosphate + NADH => Glycerol 3-phosphate + NAD; enzyme: Glycerol-3-phosphate dehydrogenase [NAD(+)], cytoplasmic (GPD1)
2. Isopentadecanoyl-CoA + Glycerol 3-phosphate => Coenzyme A + LysoPA(i-15:0/0:0); enzyme: Glycerol-3-phosphate acyltransferase

Proteins:
Glycerol-3-phosphate dehydrogenase [NAD(+)], cytoplasmic (GPD1, P21695); 1-Acyl-sn-glycerol-3-phosphate acyltransferase epsilon (AGPAT5, Q9NUQ2); Phosphatidate cytidylyltransferase 2 (CDS2, O95674); CDP-diacylglycerol--glycerol-3-phosphate 3-phosphatidyltransferase, mitochondrial (PGS1, Q32NB8); Phosphatidylglycerophosphatase and protein-tyrosine phosphatase 1 (PTPMT1, Q8WUK0); Cardiolipin synthase (CRLS1, Q9UJA2); Glycerol-3-phosphate acyltransferase

Genes in the diagram:
GPAM

Metabolites:
Coenzyme A; Cytidine monophosphate; Cytidine triphosphate; Dihydroxyacetone phosphate; Glycerol 3-phosphate; Hydrogen Ion; Isopentadecanoyl-CoA; LysoPA(i-15:0/0:0); NAD; NADH; Nonadecanoyl-CoA; PG(16:0/16:0); Phosphate; Pyrophosphate; Water

Summary:
Cardiolipin (CL) is an important component of the inner mitochondrial membrane where it constitutes about 20% of the total lipid composition. It is essential for the optimal function of numerous enzymes that are involved in mitochondrial energy metabolism (Wikipedia). Cardiolipin biosynthesis occurs mainly in the mitochondria, but there also exists an alternative synthesis route for CDP-diacylglycerol that takes place in the endoplasmic reticulum. This second route may supplement this pathway. All membrane-localized enzymes are coloured dark green in the image. First, dihydroxyacetone phosphate (or glycerone phosphate) from glycolysis is used by the cytosolic enzyme glycerol-3-phosphate dehydrogenase [NAD(+)] to synthesize sn-glycerol 3-phosphate. Second, the mitochondrial outer membrane enzyme glycerol-3-phosphate acyltransferase esterifies an acyl-group to the sn-1 position of sn-glycerol 3-phosphate to form 1-acyl-sn-glycerol 3-phosphate (lysophosphatidic acid or LPA). Third, the enzyme 1-acyl-sn-glycerol-3-phosphate acyltransferase converts LPA into phosphatidic acid (PA or 1,2-diacyl-sn-glycerol 3-phosphate) by esterifying an acyl-group to the sn-2 position of the glycerol backbone. PA is then transferred to the inner mitochondrial membrane to continue cardiolipin synthesis. Fourth, magnesium-dependent phosphatidate cytidylyltransferase catalyzes the conversion of PA into CDP-diacylglycerol. Fifth, CDP-diacylglycerol--glycerol-3-phosphate 3-phosphatidyltransferase synthesizes phosphatidylglycerophosphate (PGP). Sixth, phosphatidylglycerophosphatase and protein-tyrosine phosphatase dephosphorylates PGP to form phosphatidylglycerol (PG). Last, cardiolipin synthase catalyzes the synthesis of cardiolipin by transferring a phosphatidyl group from a second CDP-diacylglycerol to PG. It requires a divalent metal cation cofactor.

References:
PMID 16678169, PMID 21173190, PMID 22409430, PMID 16460752